A KEGG organism pathway
Organism: Rickettsia conorii subsp. heilongjiangensis (Prokaryotes > Bacteria > Alphaproteobacteria > Rickettsia)
Derived from the reference map by orthology, which does not show that the pathway is active here.
Only part of this genome's gene assignments is listed here.

## Reactions
  L-Leucine <=> 4-Methyl-2-oxopentanoate. L-Leucine + 2-Oxoglutarate <=> 4-Methyl-2-oxopentanoate + L-Glutamate (R01090, EC 2.6.1.42). Catalysed by branched-chain amino acid aminotransferase: Rh054_03345.
  Enzyme N6-(dihydrolipoyl)lysine => Enzyme N6-(lipoyl)lysine. Enzyme N6-(dihydrolipoyl)lysine + NAD+ <=> Enzyme N6-(lipoyl)lysine + NADH + H+ (R07618, EC 1.8.1.4). Catalysed by dihydrolipoyl dehydrogenase: Rh054_04095, Rh054_06745.
  Propanoyl-CoA => (S)-Methylmalonyl-CoA. ATP + Propanoyl-CoA + HCO3- <=> ADP + Orthophosphate + (S)-Methylmalonyl-CoA (R01859, EC 6.4.1.3). Catalysed by propionyl-CoA carboxylase alpha subunit: Rh054_05260; propionyl-CoA carboxylase beta subunit: Rh054_05265.
  Acetyl-CoA <=> Acetoacetyl-CoA. 2 Acetyl-CoA <=> CoA + Acetoacetyl-CoA (R00238, EC 2.3.1.9). Catalysed by acetyl-CoA C-acetyltransferase: Rh054_06225.
  Acetoacetate <=> Acetoacetyl-CoA. Succinyl-CoA + Acetoacetate <=> Succinate + Acetoacetyl-CoA (R00410, EC 2.8.3.5). Catalysed by 3-oxoacid CoA-transferase subunit A: Rh054_04990; 3-oxoacid CoA-transferase subunit B: Rh054_04995.
  L-Valine <=> 3-Methyl-2-oxobutanoic acid. L-Valine + 2-Oxoglutarate <=> 3-Methyl-2-oxobutanoic acid + L-Glutamate (R01214, EC 2.6.1.42). Catalysed by branched-chain amino acid aminotransferase: Rh054_03345.
  L-Isoleucine <=> (S)-3-Methyl-2-oxopentanoic acid. L-Isoleucine + 2-Oxoglutarate <=> (S)-3-Methyl-2-oxopentanoic acid + L-Glutamate (R02199, EC 2.6.1.42). Catalysed by branched-chain amino acid aminotransferase: Rh054_03345.

This pathway is Valine, leucine and isoleucine degradation - Rickettsia conorii subsp. heilongjiangensis.
KEGG pathway rhe00280
Class: Metabolism > Amino acid metabolism
